One subsystem of 6C06 (sirno/niche_expansion_data), a genome-scale metabolic model of an organism or community that the file does not name: 160 reactions and 147 genes.
The model file names no subsystems; reactions are grouped by the subsystem or pathway that their identifiers have in BiGG, VMH, KEGG or MetaCyc, so a group may be only a fragment of its pathway.

- Chorismate + L-Glutamine -> 4-amino-4-deoxychorismate + L-Glutamate in the cytosol. 4-amino-4-deoxychorismate synthase (EC 2.6.1.85), encoded by SEED_fig_67572_6_peg_3123 or (SEED_fig_67572_6_peg_3123 and SEED_fig_67572_6_peg_612).
- 4-amino-4-deoxychorismate -> 4-Aminobenzoate + H+ + Pyruvate in the cytosol. 4-aminobenzoate synthase (EC 4.1.3.38), encoded by SEED_fig_67572_6_peg_1332 or SEED_fig_67572_6_peg_1333.
- 4-Aminobenzoate + 6-hydroxymethyl-dihydropterin pyrophosphate -> Dihydropteroate + Diphosphate in the cytosol. Dihydropteroate synthase (EC 2.5.1.15), encoded by SEED_fig_67572_6_peg_1464.
- ATP + Dihydropteroate + L-Glutamate -> ADP + 7,8-Dihydrofolate + H+ + Phosphate in the cytosol. Dihydrofolate synthase (EC 6.3.2.17), encoded by SEED_fig_67572_6_peg_624.
- 7,8-Dihydrofolate + H+ + NADPH <-> NADP+ + 5,6,7,8-Tetrahydrofolate in the cytosol. Dihydrofolate reductase (EC 1.5.1.3), encoded by SEED_fig_67572_6_peg_1371.
- Glyceraldehyde 3-phosphate + H+ + Pyruvate -> CO2 + 1-deoxy-D-xylulose 5-phosphate in the cytosol. 1-deoxy-D-xylulose 5-phosphate synthase (EC 2.2.1.7), encoded by SEED_fig_67572_6_peg_487.
- 1-deoxy-D-xylulose 5-phosphate + H+ + NADPH -> 2-C-methyl-D-erythritol 4-phosphate + NADP+ in the cytosol. 1-deoxy-D-xylulose reductoisomerase (EC 1.1.1.267), encoded by SEED_fig_67572_6_peg_1613.
- 2-C-methyl-D-erythritol 4-phosphate + CTP + H+ -> 4-(cytidine 5'-diphospho)-2-C-methyl-D-erythritol + Diphosphate in the cytosol. 2-C-methyl-D-erythritol 4-phosphate cytidylyltransferase (EC 2.7.7.60), encoded by SEED_fig_67572_6_peg_2236.
- 4-(cytidine 5'-diphospho)-2-C-methyl-D-erythritol + ATP -> 2-phospho-4-(cytidine 5'-diphospho)-2-C-methyl-D-erythritol + ADP + H+ in the cytosol. 4-(cytidine 5'-diphospho)-2-C-methyl-D-erythritol kinase (EC 2.7.1.148), encoded by SEED_fig_67572_6_peg_2024.
- 2-phospho-4-(cytidine 5'-diphospho)-2-C-methyl-D-erythritol -> 2-C-methyl-D-erythritol 2,4-cyclodiphosphate + CMP in the cytosol. 2-C-methyl-D-erythritol 2,4-cyclodiphosphate synthase (EC 4.6.1.12), encoded by SEED_fig_67572_6_peg_2237.
- 2-C-methyl-D-erythritol 2,4-cyclodiphosphate + NADH -> 1-hydroxy-2-methyl-2-(E)-butenyl 4-diphosphate + H2O + NAD+ in the cytosol. 2C-methyl-D-erythritol 2,4 cyclodiphosphate dehydratase, encoded by SEED_fig_67572_6_peg_209.
- H+ + 1-hydroxy-2-methyl-2-(E)-butenyl 4-diphosphate + NADH -> Dimethylallyl diphosphate + H2O + NAD+ in the cytosol. 1-hydroxy-2-methyl-2-(E)-butenyl 4-diphosphate reductase (dmpp) (EC 1.17.1.2), encoded by SEED_fig_67572_6_peg_1646 or SEED_fig_67572_6_peg_2827.
- Dimethylallyl diphosphate + Isopentenyl diphosphate -> Geranyl diphosphate + Diphosphate in the cytosol. Dimethylallyltranstransferase (EC 2.5.1.1), encoded by SEED_fig_67572_6_peg_488.
- Geranyl diphosphate + Isopentenyl diphosphate -> Farnesyl diphosphate + Diphosphate in the cytosol. Geranyltranstransferase (EC 2.5.1.10), encoded by SEED_fig_67572_6_peg_488.
- Farnesyl diphosphate + 5 Isopentenyl diphosphate -> All-trans-Octaprenyl diphosphate + 5 Diphosphate in the cytosol. Octaprenyl pyrophosphate synthase (EC 2.5.1.90), encoded by SEED_fig_67572_6_peg_2783.
- 1,4-Dihydroxy-2-naphthoate + All-trans-Octaprenyl diphosphate -> 2-Demethylmenaquinone 8 + CO2 + H+ + Diphosphate in the cytosol. 1,4-dihydroxy-2-naphthoate octaprenyltransferase, encoded by SEED_fig_67572_6_peg_2561.
- 2-Demethylmenaquinone 8 + S-Adenosyl-L-methionine -> S-Adenosyl-L-homocysteine + H+ + Menaquinone 8 in the cytosol. S-adenosylmethione:2-demethylmenaquinone methyltransferase, encoded by SEED_fig_67572_6_peg_1762 or SEED_fig_67572_6_peg_2882.
- L-Aspartate + Menaquinone 8 -> H+ + Iminoaspartate + Menaquinol 8 in the cytosol. L-aspartate oxidase, encoded by SEED_fig_67572_6_peg_788.
- Dihydroxyacetone phosphate + Iminoaspartate -> 2 H2O + Phosphate + Quinolinate in the cytosol. Quinolinate synthase (EC 2.5.1.72), encoded by SEED_fig_67572_6_peg_127.
- 2 H+ + 5-Phospho-alpha-D-ribose 1-diphosphate + Quinolinate -> CO2 + Nicotinate D-ribonucleotide + Diphosphate in the cytosol. Nicotinate-nucleotide diphosphorylase (carboxylating) (EC 2.4.2.19), encoded by SEED_fig_67572_6_peg_2064.
- 1,4-Dihydroxy-2-naphthoate + H+ + All-trans-Octaprenyl diphosphate -> 2-Demethylmenaquinol 8 + CO2 + Diphosphate in the cytosol. 1,4-dihydroxy-2-naphthoate octaprenyltransferase (EC 2.5.1.74), encoded by SEED_fig_67572_6_peg_1939 or SEED_fig_67572_6_peg_2561.
- 2-Demethylmenaquinol 8 + S-Adenosyl-L-methionine -> S-Adenosyl-L-homocysteine + H+ + Menaquinol 8 in the cytosol. S-adenosylmethione:2-demthylmenaquinole methyltransferase (menaquinone 8) (EC 2.1.1.163), encoded by SEED_fig_67572_6_peg_2882.
- 4-Hydroxybenzoate + All-trans-Octaprenyl diphosphate -> 3-Octaprenyl-4-hydroxybenzoate + Diphosphate in the cytosol. Hydroxybenzoate octaprenyltransferase (EC 2.5.1.39), encoded by SEED_fig_67572_6_peg_1819.
- 3-Octaprenyl-4-hydroxybenzoate + H+ -> 2-Octaprenylphenol + CO2 in the cytosol. Octaprenyl-hydroxybenzoate decarboxylase (EC 4.1.1.98), encoded by SEED_fig_67572_6_peg_1048.
- 2-Octaprenylphenol + 0.5 O2 -> 2-Octaprenyl-6-hydroxyphenol in the cytosol. 2-Octaprenylphenol hydroxylase, encoded by SEED_fig_67572_6_peg_2884.
- Farnesyl diphosphate + 8 Isopentenyl diphosphate -> 8 Diphosphate + Undecaprenyl diphosphate in the cytosol. Undecaprenyl diphosphate synthase (EC 2.5.1, 2.5.1.31, 2.5.1.), encoded by SEED_fig_67572_6_peg_1615.
- H+ + 1-hydroxy-2-methyl-2-(E)-butenyl 4-diphosphate + NADH -> H2O + Isopentenyl diphosphate + NAD+ in the cytosol. 1-hydroxy-2-methyl-2-(E)-butenyl 4-diphosphate reductase (ipdp) (EC 1.17.1.2), encoded by SEED_fig_67572_6_peg_1646 or SEED_fig_67572_6_peg_2827.
- 2-C-methyl-D-erythritol 2,4-cyclodiphosphate + 2 Flavodoxin reduced + H+ -> 2 Flavodoxin semi oxidized + 1-hydroxy-2-methyl-2-(E)-butenyl 4-diphosphate + H2O in the cytosol. 2C-methyl-D-erythritol 2,4 cyclodiphosphate dehydratase, encoded by (SEED_fig_67572_6_peg_209 and SEED_fig_67572_6_peg_2739) or (SEED_fig_67572_6_peg_209 and SEED_fig_67572_6_peg_881).
- 1-deoxy-D-xylulose 5-phosphate + NAD+ + O-Phospho-4-hydroxy-L-threonine -> CO2 + H+ + 2 H2O + NADH + Pyridoxine 5'-phosphate + Phosphate in the cytosol. Pyridoxine 5'-phosphate synthase, encoded by SEED_fig_67572_6_peg_1367 or (SEED_fig_67572_6_peg_1367 and SEED_fig_67572_6_peg_2212).
- O2 + Pyridoxine 5'-phosphate -> Hydrogen peroxide + Pyridoxal 5'-phosphate in the cytosol. Pyridoxine 5'-phosphate oxidase (EC 1.4.3.5), encoded by SEED_fig_67572_6_peg_413.
- D-Alanine + Pyridoxal 5'-phosphate -> Pyridoxamine 5'-phosphate + Pyruvate in the cytosol. D-alanine transaminase, encoded by SEED_fig_67572_6_peg_1011.
- H2O + O2 + Pyridoxamine 5'-phosphate -> Hydrogen peroxide + Ammonium + Pyridoxal 5'-phosphate in the cytosol. Pyridoxamine 5'-phosphate oxidase (EC 1.4.3.5), encoded by SEED_fig_67572_6_peg_413.
- L-Alanine + Pyridoxal 5'-phosphate -> Pyridoxamine 5'-phosphate + Pyruvate in the cytosol. Alanine transaminase, encoded by SEED_fig_67572_6_peg_1011.
- H2O + Pyridoxal 5'-phosphate -> Phosphate + Pyridoxal in the cytosol. Pyridoxal 5-phosphate phosphatase (EC 3.1.3.74), encoded by SEED_fig_67572_6_peg_2471 or SEED_fig_67572_6_peg_2849 or SEED_fig_67572_6_peg_2957.
- ATP + Pyridoxal -> ADP + H+ + Pyridoxal 5'-phosphate in the cytosol. Pyridoxal kinase (EC 2.7.1.35), encoded by SEED_fig_67572_6_peg_2471.
- H2O + Pyridoxine 5'-phosphate -> Phosphate + Pyridoxine in the cytosol. Pyridoxine 5-phosphate phosphatase (EC 3.1.3.74), encoded by SEED_fig_67572_6_peg_2471 or SEED_fig_67572_6_peg_2957.
- ATP + Pyridoxine -> ADP + H+ + Pyridoxine 5'-phosphate in the cytosol. Pyridoxine kinase (EC 2.7.1.35), encoded by SEED_fig_67572_6_peg_2471.
- ATP + L-Cysteine + 1-deoxy-D-xylulose 5-phosphate + L-Tyrosine -> 4-Methyl-5-(2-phosphoethyl)-thiazole + L-Alanine + AMP + CO2 + H+ + H2O + Diphosphate + 4-Hydroxy-benzyl alcohol in the cytosol. Thiazole phosphate synthesis, encoded by SEED_fig_67572_6_peg_1560 or SEED_fig_67572_6_peg_2800 or SEED_fig_67572_6_peg_484 or (SEED_fig_67572_6_peg_2623 and SEED_fig_67572_6_peg_2625 and SEED_fig_67572_6_peg_2626 and SEED_fig_67572_6_peg_2918) or (SEED_fig_67572_6_peg_2625 and SEED_fig_67572_6_peg_2626 and SEED_fig_67572_6_peg_2918 and SEED_fig_67572_6_peg_320) or (SEED_fig_67572_6_peg_1560 and SEED_fig_67572_6_peg_2625 and SEED_fig_67572_6_peg_2626 and SEED_fig_67572_6_peg_2918 and SEED_fig_67572_6_peg_320) or (SEED_fig_67572_6_peg_2623 and SEED_fig_67572_6_peg_2624 and SEED_fig_67572_6_peg_2625 and SEED_fig_67572_6_peg_2626 and SEED_fig_67572_6_peg_320) or (SEED_fig_67572_6_peg_2623 and SEED_fig_67572_6_peg_2625 and SEED_fig_67572_6_peg_2626 and SEED_fig_67572_6_peg_2918 and SEED_fig_67572_6_peg_320) or (SEED_fig_67572_6_peg_1560 and SEED_fig_67572_6_peg_2624 and SEED_fig_67572_6_peg_2625 and SEED_fig_67572_6_peg_2626 and SEED_fig_67572_6_peg_2918 and SEED_fig_67572_6_peg_320) or (SEED_fig_67572_6_peg_2623 and SEED_fig_67572_6_peg_2624 and SEED_fig_67572_6_peg_2625 and SEED_fig_67572_6_peg_2626 and SEED_fig_67572_6_peg_2918 and SEED_fig_67572_6_peg_320).
- 2-Methyl-4-amino-5-hydroxymethylpyrimidine diphosphate + 4-Methyl-5-(2-phosphoethyl)-thiazole + H+ -> Diphosphate + Thiamin monophosphate in the cytosol. Thiamine-phosphate diphosphorylase (EC 2.5.1.3), encoded by SEED_fig_67572_6_peg_2622 or SEED_fig_67572_6_peg_2927 or SEED_fig_67572_6_peg_2933.
- ATP + Thiamin monophosphate -> ADP + Thiamine diphosphate in the cytosol. Thiamine-phosphate kinase (EC 2.7.4.16), encoded by SEED_fig_67572_6_peg_2918 or SEED_fig_67572_6_peg_484.
- 2-Oxoglutarate + H+ + Thiamine diphosphate -> CO2 + Succinate semialdehyde-thiamin diphosphate anion in the cytosol. 2-oxoglutarate decarboxylase (EC 4.1.1.71), encoded by SEED_fig_67572_6_peg_2559.
- Isochorismate + Succinate semialdehyde-thiamin diphosphate anion -> 2-Succinyl-6-hydroxy-2,4-cyclohexadiene-1-carboxylate + Pyruvate + Thiamine diphosphate in the cytosol. 2-succinyl-6-hydroxy-2,4-cyclohexadiene 1-carboxylate synthase, encoded by SEED_fig_67572_6_peg_2559.
- 2-Succinyl-6-hydroxy-2,4-cyclohexadiene-1-carboxylate -> H2O + O-Succinylbenzoate in the cytosol. O-succinylbenzoate-CoA synthase (EC 4.2.1.113), encoded by SEED_fig_67572_6_peg_2388.
- ATP + CoA + O-Succinylbenzoate -> AMP + Diphosphate + O-Succinylbenzoyl-CoA in the cytosol. O-succinylbenzoate-CoA ligase (EC 6.2.1.26), encoded by SEED_fig_67572_6_peg_2387 or SEED_fig_67572_6_peg_2445.
- H+ + O-Succinylbenzoyl-CoA -> 1,4-dihydroxy-2-napthoyl-CoA + H2O in the cytosol. 1,4-dihydroxy-2-napthoyl-CoA synthase, encoded by SEED_fig_67572_6_peg_2557.
- 1,4-dihydroxy-2-napthoyl-CoA + H2O -> CoA + 1,4-Dihydroxy-2-naphthoate + H+ in the cytosol. 1,4-dihydroxy-2-napthoyl-CoA thioesterase, encoded by SEED_fig_67572_6_peg_120.
- O-Succinylbenzoyl-CoA -> CoA + 1,4-Dihydroxy-2-naphthoate in the cytosol. Naphthoate synthase (EC 4.1.3.36), encoded by SEED_fig_67572_6_peg_2557 or SEED_fig_67572_6_peg_970.
- ATP + Dehydroglycine + 1-deoxy-D-xylulose 5-phosphate + H+ + IscS with bound sulfur + NADPH -> 4-Methyl-5-(2-phosphoethyl)-thiazole + AMP + CO2 + 2 H2O + IscS sulfur acceptor protein + NADP+ + Diphosphate in the cytosol. Thiazole phosphate synthesis, encoded by SEED_fig_67572_6_peg_1560 or (SEED_fig_67572_6_peg_2623 and SEED_fig_67572_6_peg_2626 and SEED_fig_67572_6_peg_320) or (SEED_fig_67572_6_peg_2626 and SEED_fig_67572_6_peg_2918 and SEED_fig_67572_6_peg_320) or (SEED_fig_67572_6_peg_1560 and SEED_fig_67572_6_peg_2626 and SEED_fig_67572_6_peg_2918 and SEED_fig_67572_6_peg_320) or (SEED_fig_67572_6_peg_2623 and SEED_fig_67572_6_peg_2624 and SEED_fig_67572_6_peg_2626 and SEED_fig_67572_6_peg_320) or (SEED_fig_67572_6_peg_2623 and SEED_fig_67572_6_peg_2626 and SEED_fig_67572_6_peg_2918 and SEED_fig_67572_6_peg_320) or (SEED_fig_67572_6_peg_1560 and SEED_fig_67572_6_peg_2624 and SEED_fig_67572_6_peg_2626 and SEED_fig_67572_6_peg_2918 and SEED_fig_67572_6_peg_320) or (SEED_fig_67572_6_peg_2623 and SEED_fig_67572_6_peg_2624 and SEED_fig_67572_6_peg_2626 and SEED_fig_67572_6_peg_2918 and SEED_fig_67572_6_peg_320).
- L-Cysteine + IscS sulfur acceptor protein -> L-Alanine + IscS with bound sulfur in the cytosol. ISC Cysteine desulfuration, encoded by SEED_fig_67572_6_peg_320.
- [2Fe-1S] desulfurated iron-sulfur cluster + IscS with bound sulfur + IscU scaffold protein -> 4 H+ + IscS sulfur acceptor protein + IscU with bound [2Fe-2S] cluster in the cytosol. ISC [2Fe-2S] regeneration, encoded by SEED_fig_67572_6_peg_320 and SEED_fig_67572_6_peg_321.
- FADH2 + 2 Fe2+ + 2 IscS with bound sulfur + IscU with bound [2Fe-2S] cluster -> FAD + 6 H+ + 2 IscS sulfur acceptor protein + IscU with two bound [2Fe-2S] clusters in the cytosol. ISC [2Fe-2S] Synthesis II, encoded by SEED_fig_67572_6_peg_320 and SEED_fig_67572_6_peg_321 and SEED_fig_67572_6_peg_811.
- FADH2 + 2 H+ + IscU with two bound [2Fe-2S] clusters -> FAD + IscU with bound [4Fe-4S] cluster in the cytosol. ISC [4Fe-4S] Reduction, encoded by SEED_fig_67572_6_peg_321.
- 4 H+ + IscU with bound [4Fe-4S] cluster -> [4Fe-4S] iron-sulfur cluster + IscU scaffold protein in the cytosol. ISC [4Fe-4S] Transfer, encoded by SEED_fig_67572_6_peg_321 and SEED_fig_67572_6_peg_322.
- [4Fe-4S] iron-sulfur cluster + 2 S-Adenosyl-L-methionine + H+ + NAD+ + Octanoate (protein bound) -> [2Fe-2S] iron-sulfur cluster + 2 5'-Deoxyadenosine + 2 Fe2+ + Lipoate (protein bound) + 2 L-Methionine + NADH in the cytosol. Lipoate synthase, encoded by SEED_fig_67572_6_peg_1693.
- [2Fe-2S] iron-sulfur cluster + S-Adenosyl-L-methionine + Dethiobiotin -> [2Fe-1S] desulfurated iron-sulfur cluster + Biotin + 5'-Deoxyadenosine + H+ + L-Methionine in the cytosol. Biotin synthase, encoded by SEED_fig_67572_6_peg_631.
- [2Fe-1S] desulfurated iron-sulfur cluster + ATP + H2O + SufBCD scaffold complex + SufSE with bound sulfur -> ADP + 5 H+ + Phosphate + SufBCD with bound [2Fe-2S] cluster + SufSE sulfur acceptor complex in the cytosol. SUF [2Fe-2S] regeneration, encoded by SEED_fig_67572_6_peg_2214 or SEED_fig_67572_6_peg_2890 or (SEED_fig_67572_6_peg_2214 and SEED_fig_67572_6_peg_2890) or (SEED_fig_67572_6_peg_2664 and SEED_fig_67572_6_peg_2890).
- 4 H+ + SufBCD with bound [2Fe-2S] cluster -> [2Fe-2S] iron-sulfur cluster + SufBCD scaffold complex in the cytosol. SUF [2Fe-2S] Transfer, no gene assigned.
- L-Cysteine + SufSE sulfur acceptor complex -> L-Alanine + SufSE with bound sulfur in the cytosol. SUF Cysteine desulfuration, encoded by SEED_fig_67572_6_peg_2214 or SEED_fig_67572_6_peg_2890 or (SEED_fig_67572_6_peg_2214 and SEED_fig_67572_6_peg_2890) or (SEED_fig_67572_6_peg_2664 and SEED_fig_67572_6_peg_2890).
- Dethiobiotin + 2 Sulfur <-> Biotin + Hydrogen sulfide in the cytosol. Biotin synthase (EC 2.8.1.6), no gene assigned.
- 5'-Deoxyadenosine + H2O -> 5'-deoxyribose + Adenine in the cytosol. 5'-deoxyadenosine nuclosidase, encoded by SEED_fig_67572_6_peg_2018.
- Fe2+ + Protoporphyrin -> 2 H+ + Protoheme in the cytosol. Ferrochelatase (EC 4.99.1.1), encoded by SEED_fig_67572_6_peg_418.
- Fe2+ + Sirohydrochlorin -> 3 H+ + Siroheme in the cytosol. Sirohydrochlorin ferrochelatase (EC 4.99.1.4), encoded by SEED_fig_67572_6_peg_2140.
- 4 H+ + IscU with bound [2Fe-2S] cluster -> [2Fe-2S] iron-sulfur cluster + IscU scaffold protein in the cytosol. ISC [2Fe-2S] Transfer, encoded by SEED_fig_67572_6_peg_321 and SEED_fig_67572_6_peg_322.
- IscS with bound sulfur + MoaD Protein with bound AMP + NADH -> AMP + IscS sulfur acceptor protein + MoaD Protein with thiocarboxylate + NAD+ in the cytosol. MoaD sulfuration (nadh, assumed), encoded by SEED_fig_67572_6_peg_320 and SEED_fig_67572_6_peg_749.
- Cyclic pyranopterin monophosphate + Cu2+ + 2 MoaD Protein with thiocarboxylate -> 5 H+ + 2 MoaD Protein with carboxylate + Molybdopterin in the cytosol. Molybdopterin synthase, encoded by SEED_fig_67572_6_peg_748 and SEED_fig_67572_6_peg_749.
- ATP + H+ + MoaD Protein with carboxylate -> MoaD Protein with bound AMP + Diphosphate in the cytosol. Molybdopterin synthase sulfurylase, encoded by SEED_fig_67572_6_peg_1560.
- ATP + H+ + Molybdopterin -> Adenylated molybdopterin + Diphosphate in the cytosol. Molybdopterin adenylyltransferase (EC 2.7.7.75), encoded by SEED_fig_67572_6_peg_751.
- Molybdenum cofactor + Adenylated molybdopterin -> AMP + Bis-molybdenum cofactor + Cu2+ in the cytosol. Bis-molybdenum cofactor synthase, encoded by SEED_fig_67572_6_peg_409.
- Bis-molybdenum cofactor + GTP + H+ -> Bis-molybdopterin mono-guanine dinucleotide + Diphosphate in the cytosol. Bis-molybdopterin guanine dinucleotide synthase (single GDP), encoded by SEED_fig_67572_6_peg_2612.
- Bis-molybdopterin mono-guanine dinucleotide + GTP + H+ -> Bis-molybdopterin guanine dinucleotide + Diphosphate in the cytosol. Bis-molybdopterin guanine dinucleotide synthase, encoded by SEED_fig_67572_6_peg_2612.
- 2 H+ + Molybdate + Adenylated molybdopterin -> AMP + Cu2+ + H2O + Molybdenum cofactor in the cytosol. Molybdenum cofactor synthase, encoded by SEED_fig_67572_6_peg_409.
- ATP + L-Cysteine + L-Glutamate -> ADP + Gamma-L-Glutamyl-L-cysteine + H+ + Phosphate in the cytosol. Gamma-glutamylcysteine synthetase (EC 6.3.2.2), encoded by SEED_fig_67572_6_peg_1159.
- ATP + Gamma-L-Glutamyl-L-cysteine + Glycine -> ADP + Reduced glutathione + H+ + Phosphate in the cytosol. Glutathione synthetase (EC 6.3.2.3), encoded by SEED_fig_67572_6_peg_1379.
- Formaldehyde + Reduced glutathione <-> Hydroxymethylglutathione in the cytosol. Formaldehyde glutathione ligase (spontaneous) (EC 4.4.1.22), spontaneous (no gene).
- Hydroxymethylglutathione + NAD+ <-> S-Formylglutathione + H+ + NADH in the cytosol. Formaldehyde dehydrogenase (EC 1.1.1, 1.1.1.284), encoded by SEED_fig_67572_6_peg_1185.
- S-Formylglutathione + H2O -> Formate + Reduced glutathione + H+ in the cytosol. S-Formylglutathione hydralase (EC 3.1.2.12), encoded by SEED_fig_67572_6_peg_1184.
- Oxidized glutathione + H+ + NADPH <-> 2 Reduced glutathione + NADP+ in the cytosol. Glutathione oxidoreductase (EC 1.8.1.7), encoded by SEED_fig_67572_6_peg_2668.
- ATP + L-Glutamate + TRNA (Glu) -> AMP + L-Glutamyl-tRNA(Glu) + Diphosphate in the cytosol. Glutamyl-tRNA synthetase (EC 6.1.1.24), encoded by SEED_fig_67572_6_peg_1266 or SEED_fig_67572_6_peg_2894.
- L-Glutamyl-tRNA(Glu) + H+ + NADPH -> L-Glutamate 1-semialdehyde + NADP+ + TRNA (Glu) in the cytosol. Glutamyl-tRNA reductase (EC 1.2.1.70), encoded by SEED_fig_67572_6_peg_1024.
- L-Glutamate 1-semialdehyde <-> 5-Amino-4-oxopentanoate in the cytosol. Glutamate-1-semialdehyde aminotransferase (EC 5.4.3.8), encoded by SEED_fig_67572_6_peg_868.
- 2 5-Amino-4-oxopentanoate -> H+ + 2 H2O + Porphobilinogen in the cytosol. Porphobilinogen synthase (EC 4.2.1.24), encoded by SEED_fig_67572_6_peg_2149.
- H2O + 4 Porphobilinogen -> Hydroxymethylbilane + 4 Ammonium in the cytosol. Hydroxymethylbilane synthase (EC 4.3.1.8), encoded by SEED_fig_67572_6_peg_2276.
- Hydroxymethylbilane -> H2O + Uroporphyrinogen III in the cytosol. Uroporphyrinogen-III synthase (EC 4.2.1.75), encoded by SEED_fig_67572_6_peg_2277.
- 2 S-Adenosyl-L-methionine + Uroporphyrinogen III -> 2 S-Adenosyl-L-homocysteine + Dihydrosirohydrochlorin + H+ in the cytosol. Uroporphyrinogen methyltransferase (EC 2.1.1.107), encoded by SEED_fig_67572_6_peg_2140 or SEED_fig_67572_6_peg_2278.
- Dihydrosirohydrochlorin + NAD+ -> H+ + NADH + Sirohydrochlorin in the cytosol. Sirohydrochlorin dehydrogenase (NAD) (EC 1.3.1.76), encoded by SEED_fig_67572_6_peg_2140.
- 4 H+ + Uroporphyrinogen III -> 4 CO2 + Coproporphyrinogen III in the cytosol. Uroporphyrinogen decarboxylase (uroporphyrinogen III) (EC 4.1.1.37), encoded by SEED_fig_67572_6_peg_2691.
- Coproporphyrinogen III + 2 H+ + O2 -> 2 CO2 + 2 H2O + Protoporphyrinogen IX in the cytosol. Coproporphyrinogen oxidase (O2 required) (EC 1.3.3.3), encoded by SEED_fig_67572_6_peg_276.
- 1.5 O2 + Protoporphyrinogen IX -> 3 H2O + Protoporphyrin in the cytosol. Protoporphyrinogen oxidase (aerobic) (EC 1.3.3.4), encoded by SEED_fig_67572_6_peg_1026 or SEED_fig_67572_6_peg_2397.
- 3 Fumarate + Protoporphyrinogen IX -> Protoporphyrin + 3 Succinate in the cytosol. Protoporphyrinogen oxidase (anaerobic) (EC 1.3.3.4), encoded by SEED_fig_67572_6_peg_2397.
- 2 S-Adenosyl-L-methionine + Coproporphyrinogen III -> 2 CO2 + 2 5'-Deoxyadenosine + 2 L-Methionine + Protoporphyrinogen IX in the cytosol. Oxygen Independent coproporphyrinogen-III oxidase (EC 1.3.99.22), encoded by SEED_fig_67572_6_peg_1845 or SEED_fig_67572_6_peg_2409 or SEED_fig_67572_6_peg_276.
- L-Glutamate + 2-Oxo-3-hydroxy-4-phosphobutanoate <-> 2-Oxoglutarate + O-Phospho-4-hydroxy-L-threonine in the cytosol. O-Phospho-4-hydroxy-L-threonine:2-oxoglutarate aminotransferase (EC 2.6.1.52), encoded by SEED_fig_67572_6_peg_2110.
- 2-Oxoglutarate + H+ + Isochorismate -> 2-succinyl-5-enolpyruvyl-6-hydroxy-3-cyclohexene-1-carboxylate + CO2 in the cytosol. 2-succinyl-5-enolpyruvyl-6-hydroxy-3-cyclohexene-1-carboxylate synthase (EC 2.2.1.9), encoded by SEED_fig_67572_6_peg_2559.
- 2-succinyl-5-enolpyruvyl-6-hydroxy-3-cyclohexene-1-carboxylate -> 2-Succinyl-6-hydroxy-2,4-cyclohexadiene-1-carboxylate + Pyruvate in the cytosol. 2-succinyl-6-hydroxy-2,4-cyclohexadiene 1-carboxylate synthase (EC 4.2.99.20), encoded by SEED_fig_67572_6_peg_2558.
- H2O + O-Phospho-4-hydroxy-L-threonine -> 4-Hydroxy-L-threonine + Phosphate in the cytosol. 4-Hydroxy-L-threonine synthase (EC 4.2.3.1), encoded by SEED_fig_67572_6_peg_1396.
- 4-Hydroxy-L-threonine + ATP -> ADP + H+ + O-Phospho-4-hydroxy-L-threonine in the cytosol. 4-Hydroxy-L-threonine kinase (EC 2.7.1), encoded by SEED_fig_67572_6_peg_1397.
- 5-amino-1-(5-phospho-D-ribosyl)imidazole + H2O -> 4-Amino-2-methyl-5-phosphomethylpyrimidine + 2 Formate + 4 H+ in the cytosol. 4-amino-2-methyl-5-phosphomethylpyrimidine synthetase, encoded by SEED_fig_67572_6_peg_2621.
- 4-Amino-2-methyl-5-phosphomethylpyrimidine + ATP -> 2-Methyl-4-amino-5-hydroxymethylpyrimidine diphosphate + ADP in the cytosol. Phosphomethylpyrimidine kinase (EC 2.7.4.7), encoded by SEED_fig_67572_6_peg_2927.
- 2-Methyl-4-amino-5-hydroxymethylpyrimidine diphosphate + H2O -> 4-Amino-2-methyl-5-phosphomethylpyrimidine + H+ + Phosphate in the cytosol. 2-Methyl-4-amino-5-hydroxymethylpyrimidine diphosphatase, encoded by SEED_fig_67572_6_peg_2957.
- 5-amino-1-(5-phospho-D-ribosyl)imidazole + H2O + NAD+ -> 4-Amino-2-methyl-5-phosphomethylpyrimidine + 2 Formate + 3 H+ + NADH in the cytosol. 4-amino-2-methyl-5-phosphomethylpyrimidine synthetase, encoded by SEED_fig_67572_6_peg_2621.
- L-Aspartate + H+ -> Beta-Alanine + CO2 in the cytosol. Aspartate 1-decarboxylase (EC 4.1.1.15), encoded by SEED_fig_67572_6_peg_2474 or SEED_fig_67572_6_peg_2899.
- Beta-Alanine + ATP + (R)-Pantoate -> AMP + H+ + (R)-Pantothenate + Diphosphate in the cytosol. Pantothenate synthase (EC 6.3.2.1), encoded by SEED_fig_67572_6_peg_2898.
- ATP + (R)-Pantothenate -> D-4'-Phosphopantothenate + ADP + H+ in the cytosol. Pantothenate kinase (EC 2.7.1.33), encoded by SEED_fig_67572_6_peg_3128.
- D-4'-Phosphopantothenate + CTP + L-Cysteine -> N-((R)-4-Phosphopantothenoyl)-L-cysteine + CMP + H+ + Diphosphate in the cytosol. Phosphopantothenate-cysteine ligase (EC 6.3.2.5), encoded by SEED_fig_67572_6_peg_800.
- N-((R)-4-Phosphopantothenoyl)-L-cysteine + H+ -> CO2 + Pantetheine 4'-phosphate in the cytosol. Phosphopantothenoylcysteine decarboxylase (EC 4.1.1.36), encoded by SEED_fig_67572_6_peg_800.
- ATP + H+ + Pantetheine 4'-phosphate -> Dephospho-CoA + Diphosphate in the cytosol. Pantetheine-phosphate adenylyltransferase (EC 2.7.7.3), encoded by SEED_fig_67572_6_peg_808.
- ATP + Dephospho-CoA -> ADP + CoA + H+ in the cytosol. Dephospho-CoA kinase (EC 2.7.1.24), encoded by SEED_fig_67572_6_peg_2063.
- L-Aspartate + Ubiquinone-8 -> H+ + Iminoaspartate + Ubiquinol-8 in the cytosol. L-aspartate oxidase, encoded by SEED_fig_67572_6_peg_788.
- L-Aspartate + Fumarate -> H+ + Iminoaspartate + Succinate in the cytosol. L-aspartate oxidase (EC 1.5.99), encoded by SEED_fig_67572_6_peg_788.
- L-Aspartate + O2 -> H+ + Hydrogen peroxide + Iminoaspartate in the cytosol. L-aspartate oxidase (EC 1.4.3.16), encoded by SEED_fig_67572_6_peg_788.
- L-Cysteine + Dethiobiotin -> L-Alanine + Biotin + 2 H+ in the cytosol. Biotin synthase (ala-L producing), encoded by SEED_fig_67572_6_peg_631.
- S-Adenosyl-L-methionine + Dethiobiotin + Sulfur -> Biotin + 5'-Deoxyadenosine + H+ + L-Methionine in the cytosol. Biotin synthase (EC 2.8.1.6), encoded by SEED_fig_67572_6_peg_631.
- ATP + Cobinamide + H+ <-> Adenosyl cobinamide + Inorganic triphosphate in the cytosol. Cobinamide adenyltransferase (EC 2.5.1.17), encoded by SEED_fig_67572_6_peg_2418.
- ATP + Cob(I)alamin + H+ <-> Adenosylcobalamin + Inorganic triphosphate in the cytosol. Cob(I)alamin adenosyltransferase (EC 2.5.1.17), encoded by SEED_fig_67572_6_peg_2418.
- ATP + Cobinamide + H2O -> Adenosyl cobinamide + Phosphate + Diphosphate in the cytosol. Cobinamide adenyltransferase, encoded by SEED_fig_67572_6_peg_2418.
- ATP + Cob(I)alamin + H2O -> Adenosylcobalamin + Phosphate + Diphosphate in the cytosol. Cob(I)alamin adenosyltransferase (EC 2.5.1.17), encoded by SEED_fig_67572_6_peg_2418.
- Chorismate -> 4-Hydroxybenzoate + Pyruvate in the cytosol. Chorismate pyruvate lyase (EC 4.1.3.40), encoded by SEED_fig_67572_6_peg_1818.
- GTP + H2O -> Cyclic pyranopterin monophosphate + Diphosphate in the cytosol. Cyclic pyranopterin monophosphate synthase (EC 4.1.99.18), encoded by SEED_fig_67572_6_peg_750 and SEED_fig_67572_6_peg_760.
- D-Ribulose 5-phosphate -> 3,4-dihydroxy-2-butanone 4-phosphate + Formate + H+ in the cytosol. 3,4-Dihydroxy-2-butanone-4-phosphate synthase (EC 4.1.99.12), encoded by SEED_fig_67572_6_peg_1016.
- 4-(1-D-Ribitylamino)-5-aminouracil + 3,4-dihydroxy-2-butanone 4-phosphate -> 6,7-Dimethyl-8-(1-D-ribityl)lumazine + 2 H2O + Phosphate in the cytosol. Riboflavin synthase (EC 2.5.1.78), encoded by SEED_fig_67572_6_peg_1017.
- 2 6,7-Dimethyl-8-(1-D-ribityl)lumazine -> 4-(1-D-Ribitylamino)-5-aminouracil + Riboflavin in the cytosol. Riboflavin synthase (EC 2.5.1.9), encoded by SEED_fig_67572_6_peg_1015 or SEED_fig_67572_6_peg_1017.
- H+ + NADPH + Riboflavin -> NADP+ + Reduced riboflavin in the cytosol. Flavin reductase (EC 1.5.1.41), encoded by SEED_fig_67572_6_peg_1049 or SEED_fig_67572_6_peg_2619 or (SEED_fig_67572_6_peg_2618 and SEED_fig_67572_6_peg_2619).
- H+ + NADH + Riboflavin -> NAD+ + Reduced riboflavin in the cytosol. Flavin reductase (NAD) (EC 1.5.1.41), encoded by SEED_fig_67572_6_peg_1049.
- ATP + Riboflavin -> ADP + FMN + H+ in the cytosol. Riboflavin kinase (EC 2.7.1.26), encoded by SEED_fig_67572_6_peg_2831.
- ATP + FMN + H+ -> FAD + Diphosphate in the cytosol. FMN adenylyltransferase (EC 2.7.7.2), encoded by SEED_fig_67572_6_peg_2831.
- FMN + H+ + NADH -> Reduced FMN + NAD+ in the cytosol. FMN reductase (EC 1.5.1.42), encoded by SEED_fig_67572_6_peg_1049 or SEED_fig_67572_6_peg_3193.
- FMN + H+ + NADPH -> Reduced FMN + NADP+ in the cytosol. FMN reductase (EC 1.5.1.39), encoded by SEED_fig_67572_6_peg_1049 or SEED_fig_67572_6_peg_2619 or (SEED_fig_67572_6_peg_2618 and SEED_fig_67572_6_peg_2619).
- D-Erythrose 4-phosphate + H2O + NAD+ <-> 4-Phospho-D-erythronate + 2 H+ + NADH in the cytosol. Erythrose 4-phosphate dehydrogenase (EC 1.2.1.72), encoded by SEED_fig_67572_6_peg_157 or SEED_fig_67572_6_peg_2281 or SEED_fig_67572_6_peg_677.
- 4-Phospho-D-erythronate + NAD+ <-> H+ + NADH + 2-Oxo-3-hydroxy-4-phosphobutanoate in the cytosol. Erythronate 4-phosphate (4per) dehydrogenase (EC 1.1.1.290), encoded by SEED_fig_67572_6_peg_597.
- FAD + H+ + NADH -> FADH2 + NAD+ in the cytosol. FAD reductase (EC 1.5.1.45), encoded by SEED_fig_67572_6_peg_1049.
- FAD + H+ + NADPH -> FADH2 + NADP+ in the cytosol. FAD reductase (EC 1.5.1.45), encoded by SEED_fig_67572_6_peg_2619 or (SEED_fig_67572_6_peg_2618 and SEED_fig_67572_6_peg_2619).
- FADH2 + 2 Fe3+ -> FAD + 2 Fe2+ + 2 H+ in the cytosol. Fe(III) reduction, encoded by SEED_fig_67572_6_peg_1049.
- ATP + GDP -> AMP + H+ + Guanosine 3',5'-bis(diphosphate) in the cytosol. GDP diphosphokinase (EC 2.7.6.5), encoded by SEED_fig_67572_6_peg_2403 or SEED_fig_67572_6_peg_2775.
- H2O + Guanosine 3',5'-bis(diphosphate) -> GDP + Diphosphate in the cytosol. Guanosine-3',5'-bis(diphosphate) 3'-diphosphatase (EC 3.1.7.2), encoded by SEED_fig_67572_6_peg_2403.
- Reduced glutathione + H2O -> Cys-Gly + L-Glutamate in the periplasm. Glutathione hydralase (periplasmic) (EC 3.4.19, 3.4.19.13), encoded by SEED_fig_67572_6_peg_1429.
- GTP + H2O -> 2-Amino-4-hydroxy-6-(erythro-1,2,3-trihydroxypropyl)dihydropteridine triphosphate + Formate + H+ in the cytosol. GTP cyclohydrolase I (EC 3.5.4.16), encoded by SEED_fig_67572_6_peg_2013.
- 2-Amino-4-hydroxy-6-(erythro-1,2,3-trihydroxypropyl)dihydropteridine triphosphate + H2O -> Dihydroneopterin monophosphate + H+ + Diphosphate in the cytosol. Dihydroneopterin triphosphate pyrophosphatase (EC 3.6.1.67), encoded by SEED_fig_67572_6_peg_1300 or SEED_fig_67572_6_peg_2067 or SEED_fig_67572_6_peg_2398 or SEED_fig_67572_6_peg_2653.
- Dihydroneopterin monophosphate + H2O -> Dihydroneopterin + Phosphate in the cytosol. Dihydroneopterin monophosphate dephosphorylase (EC 3.6.1.-), encoded by SEED_fig_67572_6_peg_1300 or SEED_fig_67572_6_peg_2398 or SEED_fig_67572_6_peg_2653 or SEED_fig_67572_6_peg_3167.
- Dihydroneopterin <-> 6-hydroxymethyl dihydropterin + Glycolaldehyde in the cytosol. Dihydroneopterin aldolase reversible (EC 4.1.2.25), encoded by SEED_fig_67572_6_peg_1929 or SEED_fig_67572_6_peg_2607.
- 6-hydroxymethyl dihydropterin + ATP -> 6-hydroxymethyl-dihydropterin pyrophosphate + AMP + H+ in the cytosol. 6-hydroxymethyl-dihydropterin pyrophosphokinase (EC 2.7.6.3), encoded by SEED_fig_67572_6_peg_2606 or SEED_fig_67572_6_peg_2896.
- GTP + 3 H2O -> 2,5-Diamino-6-(ribosylamino)-4-(3H)-pyrimidinone 5'-phosphate + Formate + 2 H+ + Diphosphate in the cytosol. GTP cyclohydrolase II (25drapp) (EC 3.5.4.25), no gene assigned.
- 2,5-Diamino-6-(ribosylamino)-4-(3H)-pyrimidinone 5'-phosphate + H+ + H2O -> 5-Amino-6-(5'-phosphoribosylamino)uracil + Ammonium in the cytosol. Diaminohydroxyphosphoribosylaminopryrimidine deaminase (25drapp) (EC 3.5.4.26), encoded by SEED_fig_67572_6_peg_1014.
- 5-Amino-6-(5'-phosphoribosylamino)uracil + H+ + NADPH -> 5-Amino-6-(5'-phosphoribitylamino)uracil + NADP+ in the cytosol. 5-amino-6-(5-phosphoribosylamino)uracil reductase (EC 1.1.1.193), encoded by SEED_fig_67572_6_peg_1014.
- 5-Amino-6-(5'-phosphoribitylamino)uracil + H2O -> 4-(1-D-Ribitylamino)-5-aminouracil + Phosphate in the cytosol. Pyrimidine phosphatase (EC 3.1.3.-), no gene assigned.
- ATP + GTP -> AMP + Guanosine 3'-diphosphate 5'-triphosphate + H+ in the cytosol. GTP diphosphokinase (EC 2.7.6.5), encoded by SEED_fig_67572_6_peg_2775.
- Guanosine 3'-diphosphate 5'-triphosphate + H2O -> GTP + Diphosphate in the cytosol. Guanosine 3'-diphosphate 5'-triphosphate 3'-diphosphatase (EC 3.1.7.2), encoded by SEED_fig_67572_6_peg_2403.
- Guanosine 3'-diphosphate 5'-triphosphate + H2O -> H+ + Phosphate + Guanosine 3',5'-bis(diphosphate) in the cytosol. Guanosine-5'-triphosphate,3'-diphosphate diphosphatase (EC 3.6.1.40), encoded by SEED_fig_67572_6_peg_1044 or SEED_fig_67572_6_peg_58.
- 4-Methyl-5-(2-hydroxyethyl)-thiazole + ATP -> 4-Methyl-5-(2-phosphoethyl)-thiazole + ADP + H+ in the cytosol. Hydroxyethylthiazole kinase (EC 2.7.1.50), encoded by SEED_fig_67572_6_peg_2932.
- 4-Amino-5-hydroxymethyl-2-methylpyrimidine + ATP -> 4-Amino-2-methyl-5-phosphomethylpyrimidine + ADP + H+ in the cytosol. Hydroxymethylpyrimidine kinase (ATP) (EC 2.7.1.49), encoded by SEED_fig_67572_6_peg_2471 or SEED_fig_67572_6_peg_2927 or SEED_fig_67572_6_peg_934.
- Chorismate <-> Isochorismate in the cytosol. Isochorismate synthase (EC 5.4.4.2), encoded by SEED_fig_67572_6_peg_2560.
- H+ + Octanoyl-ACP (n-C8:0ACP) -> Acyl carrier protein + Octanoate (protein bound) in the cytosol. Lipoyl(octanoyl) transferase, encoded by SEED_fig_67572_6_peg_1692.
- 3-Methyl-2-oxobutanoate + H2O + 5,10-Methylenetetrahydrofolate -> 2-Dehydropantoate + 5,6,7,8-Tetrahydrofolate in the cytosol. 3-methyl-2-oxobutanoate hydroxymethyltransferase (EC 2.1.2.11), encoded by SEED_fig_67572_6_peg_2897.
- 2-Dehydropantoate + H+ + NADPH -> NADP+ + (R)-Pantoate in the cytosol. 2-dehydropantoate 2-reductase (EC 1.1.1.169), encoded by SEED_fig_67572_6_peg_1559 or SEED_fig_67572_6_peg_960.
- H2O + NAD+ -> AMP + 2 H+ + NMN in the cytosol. NAD diphosphatase (EC 3.6.1.9), encoded by SEED_fig_67572_6_peg_2690 or SEED_fig_67572_6_peg_936.
- ATP + H+ + NMN -> NAD+ + Diphosphate in the cytosol. Nicotinamide-nucleotide adenylyltransferase (EC 2.7.7.18), encoded by SEED_fig_67572_6_peg_1428.
- ATP + NAD+ -> ADP + H+ + NADP+ in the cytosol. NAD kinase (EC 2.7.1.23), encoded by SEED_fig_67572_6_peg_1427.
- ATP + Deamino-NAD+ + Ammonium -> AMP + H+ + NAD+ + Diphosphate in the cytosol. NAD synthase (nh3) (EC 6.3.1.5), encoded by SEED_fig_67572_6_peg_1114.
- H2O + NMN -> Phosphate + N Ribosylnicotinamide C11H15N2O5 in the extracellular space. Nmn hydrolysis (EC 3.1.3.5), encoded by SEED_fig_67572_6_peg_2618.
- ATP + Pyridoxamine -> ADP + H+ + Pyridoxamine 5'-phosphate in the cytosol. Pyridoxamine kinase (EC 2.7.1.35), encoded by SEED_fig_67572_6_peg_2471.
- ATP + N Ribosylnicotinamide C11H15N2O5 -> ADP + H+ + NMN in the cytosol. Ribosylnicotinamide kinase (EC 2.7.1.22), no gene assigned.
- S-Adenosyl-L-methionine + NADPH + L-Tyrosine -> P-Cresol + 5'-Deoxyadenosine + Dehydroglycine + H+ + L-Methionine + NADP+ in the cytosol. Tyrosine lyase (EC 4.1.99.19), encoded by SEED_fig_67572_6_peg_2625.

Subsystem: Cofactor and Prosthetic Group Biosynthesis